Murein Recycling in an organism or community that the file does not name
Subsystem of SRR9206111.asm1 (Gibbons-Lab/2021_microbiome_course_data), a genome-scale metabolic model of an organism or community that the file does not name. It holds 36 reactions and 20 genes.
The model file names no subsystems; reactions are grouped by the subsystem or pathway that their identifiers have in BiGG, VMH, KEGG or MetaCyc, so a group may be only a fragment of its pathway.

reaction | equation | compartment | EC | gene rule | PMID
D-alanine-D-alanine dipeptidase | D-Alanyl-D-alanine + H2O → 2 D-Alanine | cytosol | 3.4.13.22 | k141_900_22 | -
L-alanyl-gamma-glutamate epimerase | L-alanine-D-glutamate ⇌ L-alanine-L-glutamate | cytosol | 5.1.1.20 | - | -
L-alanyl-gamma-L-glutamate peptidase | L-alanine-L-glutamate + H2O → L-Alanine + L-Glutamate | cytosol | 3.4.13.18 | k141_1057_9 or k141_217_10 | -
Murein D,D-endopeptidase (murein5px4p) (periplasm) | H2O + Two disacharide linked murein units, pentapeptide crosslinked tetrapeptide (A2pm->D-ala) (middle of chain) → Two linked disacharide pentapeptide and tetrapeptide murein units (uncrosslinked, middle of chain) | periplasm | - | k141_1103_59 or k141_580_102 or k141_981_2 | -
Murein D,D-endopeptidase (murein4px4px4p) (periplasm) | H2O + Three disacharide linked murein units (tetrapeptide crosslinked tetrapeptide (A2pm->D-ala) & tetrapeptide corsslinked tetrapeptide (A2pm->D-ala)) (middle of chain) → Three disacharide linked murein units (tetrapeptide crosslinked tetrapeptide (A2pm->D-ala), one uncrosslinked tetrapaptide) (middle of chain) | periplasm | - | k141_1103_59 or k141_580_102 or k141_981_2 | -
Murein lytic transglycosylase (murein4px4p4p) (periplasm) | Three disacharide linked murein units (tetrapeptide crosslinked tetrapeptide (A2pm->D-ala), one uncrosslinked tetrapaptide) (middle of chain) → N-Acetyl-D-glucosamine(anhydrous)N-Acetylmuramyl-tetrapeptide + Two disacharide linked murein units, tetrapeptide corsslinked tetrapeptide (A2pm->D-ala) (middle of chain) | periplasm | - | k141_1073_7 or k141_535_4 or k141_752_3 or k141_985_145 | -
N-Acetyl-D-glucosamine(anhydrous)N-Acetylmuramyl-tetrapeptide amidase (periplasm) | N-Acetyl-D-glucosamine(anhydrous)N-Acetylmuramyl-tetrapeptide + H2O → L-alanine-D-glutamate-meso-2,6-diaminoheptanedioate-D-alanine + N-Acetyl-D-glucosamine(anhydrous)N-Acetylmuramic acid | periplasm | - | k141_840_35 | -
Tetrapeptide L,D-carboxypeptidase (periplasm) | L-alanine-D-glutamate-meso-2,6-diaminoheptanedioate-D-alanine + H2O → L-alanine-D-glutamate-meso-2,6-diaminoheptanedioate + D-Alanine | periplasm | - | k141_1103_59 | -
Tripeptide (LalaDgluMdap) transport via ABC system (periplasm) | L-alanine-D-glutamate-meso-2,6-diaminoheptanedioate [periplasm] + ATP [cytosol] + H2O [cytosol] → L-alanine-D-glutamate-meso-2,6-diaminoheptanedioate [cytosol] + ADP [cytosol] + H+ [cytosol] + Phosphate [cytosol] | several | - | k141_1229_2 or k141_61_9 | -
UDP-N-acetylmuramate:L-alanyl-gamma-D-glutamyl-meso-diaminopimelate ligase | L-alanine-D-glutamate-meso-2,6-diaminoheptanedioate + ATP + UDP-N-acetylmuramate → ADP + H+ + Phosphate + UDP-N-acetylmuramoyl-L-alanyl-D-gamma-glutamyl-meso-2,6-diaminopimelate | cytosol | - | k141_1323_134 | -
Tetrapeptide (LalaDgluMdapDala) transport via ABC system (periplasm) | L-alanine-D-glutamate-meso-2,6-diaminoheptanedioate-D-alanine [periplasm] + ATP [cytosol] + H2O [cytosol] → L-alanine-D-glutamate-meso-2,6-diaminoheptanedioate-D-alanine [cytosol] + ADP [cytosol] + H+ [cytosol] + Phosphate [cytosol] | several | - | k141_1229_2 or k141_61_9 | -
Tetrapeptide L,D-carboxypeptidase | L-alanine-D-glutamate-meso-2,6-diaminoheptanedioate-D-alanine + H2O → L-alanine-D-glutamate-meso-2,6-diaminoheptanedioate + D-Alanine | cytosol | - | k141_753_10 | -
UDP-N-acetylmuramate:L-alanyl-gamma-D-glutamyl-meso-diaminopimelate-D-alanine ligase | L-alanine-D-glutamate-meso-2,6-diaminoheptanedioate-D-alanine + ATP + UDP-N-acetylmuramate → ADP + H+ + Phosphate + UDP-N-acetylmuramoyl-L-alanyl-D-gamma-glutamyl-meso-2,6-diaminopimelate-D-alanine | cytosol | - | k141_1323_134 | -
UDP-N-acetylmuramoyl-L-alanyl-D-gamma-glutamyl-meso-2,6-diaminopimelate-D-alanine L,D-carboxypeptidase | H2O + UDP-N-acetylmuramoyl-L-alanyl-D-gamma-glutamyl-meso-2,6-diaminopimelate-D-alanine → D-Alanine + UDP-N-acetylmuramoyl-L-alanyl-D-gamma-glutamyl-meso-2,6-diaminopimelate | cytosol | - | k141_753_10 | -
GlcNAc-anhMurNAc transport in via proton symport (periplasm) | N-Acetyl-D-glucosamine(anhydrous)N-Acetylmuramic acid [periplasm] + H+ [periplasm] → N-Acetyl-D-glucosamine(anhydrous)N-Acetylmuramic acid [cytosol] + H+ [cytosol] | several | - | k141_426_13 | -
N-Acetyl-D-glucosamine(anhydrous)N-Acetylmuramyl beta -1,4-N-acetylglucosaminidase | N-Acetyl-D-glucosamine(anhydrous)N-Acetylmuramic acid + H2O → N-Acetyl-D-glucosamine + 1,6-anhydrous-N-Acetylmuramate | cytosol | - | k141_371_80 | -
N-acetylglucosamine kinase | N-Acetyl-D-glucosamine + ATP → N-Acetyl-D-glucosamine 6-phosphate + ADP + H+ | cytosol | 2.7.1.59 | - | -
1,6-anhydrous-N-Acetylmuramate kinase | 1,6-anhydrous-N-Acetylmuramate + ATP + H2O → N-acetylmuramate 6-phosphate + ADP + H+ | cytosol | - | - | -
N-Acetyl-D-glucosamine(anhydrous)N-Acetylmuramyl-tetrapeptide L,D-carboxypeptidase (periplasmic) | N-Acetyl-D-glucosamine(anhydrous)N-Acetylmuramyl-tetrapeptide + H2O → D-Alanine + N-Acetyl-D-glucosamine(anhydrous)N-Acetylmuramyl-tripeptide | periplasm | - | k141_1103_59 | -
N-Acetyl-D-glucosamine(anhydrous)N-Acetylmuramyl-tripeptide amidase (periplasm) | N-Acetyl-D-glucosamine(anhydrous)N-Acetylmuramyl-tripeptide + H2O → L-alanine-D-glutamate-meso-2,6-diaminoheptanedioate + N-Acetyl-D-glucosamine(anhydrous)N-Acetylmuramic acid | periplasm | - | k141_840_35 | -
GlcNAc-anhMurNAc tripeptide transport in via proton symport (periplasm) | N-Acetyl-D-glucosamine(anhydrous)N-Acetylmuramyl-tripeptide [periplasm] + H+ [periplasm] → N-Acetyl-D-glucosamine(anhydrous)N-Acetylmuramyl-tripeptide [cytosol] + H+ [cytosol] | several | - | k141_426_13 | -
N-Acetyl-D-glucosamine(anhydrous)N-Acetylmuramyl-tripeptide amidase | N-Acetyl-D-glucosamine(anhydrous)N-Acetylmuramyl-tripeptide + H2O → L-alanine-D-glutamate-meso-2,6-diaminoheptanedioate + N-Acetyl-D-glucosamine(anhydrous)N-Acetylmuramic acid | cytosol | - | k141_840_35 | -
N-Acetyl-D-glucosamine(anhydrous)N-Acetylmuramyl-tripeptide beta -1,4-N-acetylglucosaminidase | N-Acetyl-D-glucosamine(anhydrous)N-Acetylmuramyl-tripeptide + H2O → N-Acetyl-D-glucosamine + 1,6-anhydrous-N-Acetylmuramyl-tripeptide | cytosol | - | k141_371_80 | -
Anhydrous-N-Acetylmuramyl-tripeptide amidase | 1,6-anhydrous-N-Acetylmuramyl-tripeptide + H2O → L-alanine-D-glutamate-meso-2,6-diaminoheptanedioate + 1,6-anhydrous-N-Acetylmuramate | cytosol | - | k141_840_35 | -
GlcNAc-anhMurNAc tetrapeptide transport in via proton symport (periplasm) | N-Acetyl-D-glucosamine(anhydrous)N-Acetylmuramyl-tetrapeptide [periplasm] + H+ [periplasm] → N-Acetyl-D-glucosamine(anhydrous)N-Acetylmuramyl-tetrapeptide [cytosol] + H+ [cytosol] | several | - | k141_426_13 | -
N-Acetyl-D-glucosamine(anhydrous)N-Acetylmuramyl-tetrapeptide amidase | N-Acetyl-D-glucosamine(anhydrous)N-Acetylmuramyl-tetrapeptide + H2O → L-alanine-D-glutamate-meso-2,6-diaminoheptanedioate-D-alanine + N-Acetyl-D-glucosamine(anhydrous)N-Acetylmuramic acid | cytosol | - | k141_840_35 | -
N-Acetyl-D-glucosamine(anhydrous)N-Acetylmuramyl-tetrapeptide L,D-carboxypeptidase | N-Acetyl-D-glucosamine(anhydrous)N-Acetylmuramyl-tetrapeptide + H2O → D-Alanine + N-Acetyl-D-glucosamine(anhydrous)N-Acetylmuramyl-tripeptide | cytosol | - | k141_753_10 | -
N-Acetyl-D-glucosamine(anhydrous)N-Acetylmuramyl-tetrapeptide beta -1,4-N-acetylglucosaminidase | N-Acetyl-D-glucosamine(anhydrous)N-Acetylmuramyl-tetrapeptide + H2O → N-Acetyl-D-glucosamine + 1,6-anhydrous-N-Acetylmuramyl-tetrapeptide | cytosol | - | k141_371_80 | -
Anhydrous-N-Acetylmuramyl-tetrapeptide amidase | 1,6-anhydrous-N-Acetylmuramyl-tetrapeptide + H2O → L-alanine-D-glutamate-meso-2,6-diaminoheptanedioate-D-alanine + 1,6-anhydrous-N-Acetylmuramate | cytosol | - | k141_840_35 | -
Anhydrous-N-Acetylmuramyl-tetrapeptide L,D-carboxypeptidase | 1,6-anhydrous-N-Acetylmuramyl-tetrapeptide + H2O → D-Alanine + 1,6-anhydrous-N-Acetylmuramyl-tripeptide | cytosol | - | k141_753_10 | -
Murein D,D-endopeptidase (murein4px4p) (periplasm) | H2O + Two disacharide linked murein units, tetrapeptide corsslinked tetrapeptide (A2pm->D-ala) (middle of chain) → Two linked disacharide tetrapeptide murein units (uncrosslinked, middle of chain) | periplasm | - | k141_1103_59 or k141_580_102 or k141_981_2 | -
Murein lytic transglycosylase (murein4p4p) (periplasm) | Two linked disacharide tetrapeptide murein units (uncrosslinked, middle of chain) → 2 N-Acetyl-D-glucosamine(anhydrous)N-Acetylmuramyl-tetrapeptide | periplasm | - | k141_1073_7 or k141_535_4 or k141_752_3 or k141_985_145 | -
Murein L,D-endopeptidase (murein3px3p) (periplasm) | H2O + Two disacharide linked murein units, tripeptide crosslinked tripeptide (A2pm->A2pm) (middle of chain) → Two linked disacharide tripeptide murein units (uncrosslinked, middle of chain) | periplasm | - | k141_353_184 or k141_580_102 or k141_752_6 or k141_907_2 | -
Murein lytic transglycosylase (murein3p3p) (periplasm) | Two linked disacharide tripeptide murein units (uncrosslinked, middle of chain) → 2 N-Acetyl-D-glucosamine(anhydrous)N-Acetylmuramyl-tripeptide | periplasm | - | k141_1073_7 or k141_535_4 or k141_752_3 or k141_985_145 | -
Murein L,D-endopeptidase (murein5px3p) (periplasm) | H2O + Two disacharide linked murein units, pentapeptide corsslinked tripeptide (A2pm->A2pm) (middle of chain) → Two linked disacharide pentapeptide and tripeptide murein units (uncrosslinked, middle of chain) | periplasm | - | k141_353_184 or k141_580_102 or k141_752_6 or k141_907_2 | -
Murein lytic transglycosylase (murein4p3p) (periplasm) | Two linked disacharide tetrapeptide and tripeptide murein units (uncrosslinked, middle of chain) → N-Acetyl-D-glucosamine(anhydrous)N-Acetylmuramyl-tripeptide + N-Acetyl-D-glucosamine(anhydrous)N-Acetylmuramyl-tetrapeptide | periplasm | - | k141_1073_7 or k141_535_4 or k141_752_3 or k141_985_145 | -